One subsystem of Path2Models BMID000000140416, a genome-scale metabolic model of Methanocorpusculum labreanum (strain ATCC 43576 / DSM 4855 / Z): 17 reactions and 20 genes.
The model assigns no subsystems; reactions are grouped by the KEGG pathway of their KEGG reaction, so a group may be only a fragment of its pathway. Arrows are two-way because the pipeline did not curate directions.

1. ATP:L-aspartate 4-phosphotransferase, EC 2.7.2.4
   ATP + L-aspartate(1-) <=> 4-phosphonato-L-aspartic acid(2-) + ADP  (intracellular)
   Genes: MLAB_RS00745 [Mlab_0142] or MetaCyc_GH7C_145_MONOMER

2. L-Aspartate-4-semialdehyde:NADP+ oxidoreductase (phosphorylating), EC 1.2.1.11
   H(+) + 4-phosphonato-L-aspartic acid(2-) + NADPH <=> L-aspartate 4-semialdehyde + NADP(+) + phosphate  (intracellular)
   Genes: asd [Mlab_0712] or MetaCyc_GH7C_733_MONOMER

3. L-Homoserine:NAD+ oxidoreductase, EC 1.1.1.3
   H(+) + NADH(2-) + L-aspartate 4-semialdehyde <=> L-homoserine zwitterion + NAD(+)  (intracellular)
   Genes: MLAB_RS02540 [Mlab_0481]

4. L-homoserine:NADP+ oxidoreductase, EC 1.1.1.3
   H(+) + L-aspartate 4-semialdehyde + NADPH <=> L-homoserine zwitterion + NADP(+)  (intracellular)
   Genes: MLAB_RS02540 [Mlab_0481] or MetaCyc_GH7C_498_MONOMER

5. 2,3,4,5-Tetrahydrodipicolinate:NADP+ oxidoreductase, EC 1.3.1.26
   H(+) + NADPH + (S)-2,3-dihydrodipicolinate <=> (S)-2,3,4,5-tetrahydrodipicolinate(2-) + NADP(+)  (intracellular)
   Genes: dapB [Mlab_0529]

6. LL-2,6-diaminoheptanedioate:2-oxoglutarate aminotransferase, EC 2.6.1.83
   H(+) + H2O + (S)-2,3,4,5-tetrahydrodipicolinate(2-) + L-glutamate <=> 2-oxoglutarate + (2S,6S)-2,6-diaminopimelic acid dizwitterion  (intracellular)
   Genes: MLAB_RS03330 [Mlab_0633]

7. N-Succinyl-LL-2,6-diaminoheptanedioate amidohydrolase, EC 3.5.1.18
   succinate(2-) + (2S,6S)-2,6-diaminopimelic acid dizwitterion <=> N-(3-carboxylatopropionyl)-LL-2,6-diaminopimelate(2-) + H2O  (intracellular)
   Genes: MLAB_RS06690 [Mlab_1265]

8. N-Succinyl-L-2,6-diaminoheptanedioate:2-oxoglutarate amino-transferase, EC 2.6.1.17
   L-2-succinylamino-6-oxoheptanedioate(3-) + L-glutamate <=> N-(3-carboxylatopropionyl)-LL-2,6-diaminopimelate(2-) + 2-oxoglutarate  (intracellular)
   Genes: MLAB_RS05960 [Mlab_1129]

9. acetyl-CoA:2-oxoglutarate C-acetyltransferase (thioester-hydrolysing, carboxymethyl forming), EC 2.3.3.14, 4.1.3.21
   H2O + 2-oxoglutarate + acetyl-CoA(4-) <=> H(+) + (2R)-homocitrate + CoA  (intracellular)
   Genes: MLAB_RS01195 [Mlab_0232]

10. 2-Hydroxybutane-1,2,4-tricarboxylate hydro-lyase, EC 4.2.1.114, 4.2.1.36, 4.2.1.79
   H2O + but-1-ene-1,2,4-tricarboxylate <=> (2R)-homocitrate  (intracellular)
   Genes: MLAB_RS03200 [Mlab_0608]

11. LL-2,6-Diaminoheptanedioate 2-epimerase, EC 5.1.1.7
   (2S,6S)-2,6-diaminopimelic acid dizwitterion <=> meso-2,6-diaminopimelic acid dizwitterion  (intracellular)
   Genes: dapF [Mlab_0560] or MetaCyc_GH7C_577_MONOMER

12. meso-2,6-diaminoheptanedioate carboxy-lyase (L-lysine-forming), EC 4.1.1.20
   H(+) + meso-2,6-diaminopimelic acid dizwitterion <=> CO(2) + L-lysinium(1+)  (intracellular)
   Genes: lysA [Mlab_0634] or MetaCyc_GH7C_653_MONOMER

13. (1R,2S)-1-hydroxybutane-1,2,4-tricarboxylate:NAD+ oxidoreductase (decarboxylating), EC 1.1.1.286, 1.1.1.87
   NAD(+) + (1R,2S)-homoisocitrate <=> NADH(2-) + CO(2) + 2-oxoadipate(2-)  (intracellular)
   Genes: MLAB_RS01210 [Mlab_0235]

14. 2,3,4,5-Tetrahydrodipicolinate:NAD+ oxidoreductase, EC 1.3.1.26
   H(+) + NADH(2-) + (S)-2,3-dihydrodipicolinate <=> (S)-2,3,4,5-tetrahydrodipicolinate(2-) + NAD(+)  (intracellular)
   Genes: dapB [Mlab_0529]

15. R04336, EC 3.5.99.-
   H(+) + H2O + (S)-2,3,4,5-tetrahydrodipicolinate(2-) <=> (S)-2-amino-6-oxopimelate  (intracellular)

16. L-aspartate-4-semialdehyde hydro-lyase [adding pyruvate and cyclizing; (2S,4S)-4-hydroxy-2,3,4,5-tetrahydrodipicolinate-forming], EC 4.3.3.-, 4.3.3.7
   pyruvate + L-aspartate 4-semialdehyde <=> H(+) + H2O + (4S)-4-hydroxy-2,3,4,5-tetrahydro-(2S)-dipicolinate  (intracellular)
   Genes: dapA [Mlab_0530] or MetaCyc_GH7C_42_MONOMER or MetaCyc_GH7C_547_MONOMER

17. Homoisocitrate hydro-lyase, EC 4.2.1.114, 4.2.1.36
   H2O + but-1-ene-1,2,4-tricarboxylate <=> (1R,2S)-homoisocitrate  (intracellular)
   Genes: MLAB_RS03200 [Mlab_0608]

Genes: MLAB_RS00745, MetaCyc_GH7C_145_MONOMER, asd, MetaCyc_GH7C_733_MONOMER, MLAB_RS02540, MetaCyc_GH7C_498_MONOMER, MLAB_RS03330, dapA, MetaCyc_GH7C_42_MONOMER, MetaCyc_GH7C_547_MONOMER, dapB, MLAB_RS05960, MLAB_RS06690, dapF, MetaCyc_GH7C_577_MONOMER, lysA, MetaCyc_GH7C_653_MONOMER, MLAB_RS01210, MLAB_RS03200, MLAB_RS01195

Subsystem: Lysine biosynthesis